One subsystem of AGORA2 Escherichia coli DEC14B, a genome-scale metabolic model of Escherichia coli DEC14B, version 2.01: 22 reactions and 37 genes.

- ammonioacetone + H2O + O2 => Hydrogen peroxide + methylglyoxal + Ammonium in the cytosol. Aminoacetone:Oxygen Oxidoreductase (Deaminating) (Flavin-Containing) (EC 1.4.3.21, 1.4.3.4, 1.4.3.6), encoded by BE76_RS15410.
- L-aspartate + ATP => 4-Phospho-L-aspartate + ADP in the cytosol. aspartate kinase, irreversible, encoded by 868202.3.4733.peg or 868202.3.4815.peg or 868202.3.5280.peg.
- L-Aspartate 4-semialdehyde + NADP+ + phosphate <=> 4-Phospho-L-aspartate + H+ + NADPH in the cytosol. aspartate-semialdehyde dehydrogenase (EC 1.2.1.11), encoded by 868202.3.2896_2.peg or 868202.3.4113_2.peg.
- Choline + NAD+ => betaine aldehyde + H+ + NADH in the cytosol. choline dehydrogenase (EC 1.1.1.-, 1.1.1.1), encoded by BE76_RS21520 or (BE76_RS00590 or WP_000737352.1 or BE76_RS04570 or BE76_RS15980 or BE76_RS15010 or BE76_RS21425 or WP_001345756.1).
- betaine aldehyde + H2O + NAD+ => glycine betaine + 2 H+ + NADH in the cytosol. betaine-aldehyde dehydrogenase (EC 1.2.1.8), encoded by BE76_RS21515.
- betaine aldehyde + H2O + NADP+ => glycine betaine + 2 H+ + NADPH in the cytosol. betaine-aldehyde dehydrogenase (EC 1.2.1.8), encoded by BE76_RS21515.
- L-homoserine + NAD+ <=> L-Aspartate 4-semialdehyde + H+ + NADH in the cytosol. homoserine dehydrogenase (NADH) (EC 1.1.1.3), encoded by 868202.3.4733_1.peg or 868202.3.5280_1.peg.
- L-homoserine + NADP+ <=> L-Aspartate 4-semialdehyde + H+ + NADPH in the cytosol. homoserine dehydrogenase (NADPH) (EC 1.1.1.3), encoded by 868202.3.4733.peg or 868202.3.5280.peg.
- ATP + L-homoserine => ADP + H+ + O-phosphonato-L-homoserine(2-) in the cytosol. homoserine kinase (EC 2.7.1.39), encoded by 868202.3.5281_6.peg.
- H2O + O-phosphonato-L-homoserine(2-) => phosphate + L-threonine in the cytosol. Threonine Synthase (EC 4.2.3.1), encoded by 868202.3.5282.peg.
- L-threonine => Acetaldehyde + Glycine in the cytosol. Threonine aldolase, encoded by 868202.3.1312.peg.
- Glycine + H+ + Lipoylprotein => S-Aminomethyldihydrolipoylprotein + CO2 in the cytosol. glycine-cleavage complex (EC 1.4.4.2), encoded by BE76_RS08085.
- S-Aminomethyldihydrolipoylprotein + 5,6,7,8-Tetrahydrofolate => Dihydrolipolprotein + 5,10-Methylenetetrahydrofolate + Ammonium in the cytosol. glycine cleavage complex (EC 2.1.2.10), encoded by (BE76_RS08080 and BE76_RS08075) or (WP_001028614.1 or BE76_RS10125).
- Dihydrolipolprotein + NAD+ => H+ + Lipoylprotein + NADH in the cytosol. glycine-cleavage complex (EC 1.8.1.4), encoded by BE76_RS22485 or (BE76_RS08080 and BE76_RS08085) or (unknown gene and BE76_RS08080 and unknown gene).
- L-serine + 5,6,7,8-Tetrahydrofolate <=> Glycine + H2O + 5,10-Methylenetetrahydrofolate in the cytosol. Glycine Hydroxymethyltransferase, Reversible (EC 2.1.2.1), encoded by 868202.3.3122.peg.
- Acetyl-CoA + Glycine <=> L-2-amino-3-oxobutanoic acid + CoA in the cytosol. glycine C-acetyltransferase (EC 2.3.1.29), encoded by 868202.3.3663_5.peg or 868202.3.4325_4.peg.
- NAD+ + L-threonine => L-2-amino-3-oxobutanoic acid + H+ + NADH in the cytosol. L-threonine dehydrogenase (EC 1.1.1.103), encoded by 868202.3.4324.peg.
- L-threonine => 2-Oxobutanoate + Ammonium in the cytosol. L-Threonine Deaminase (EC 4.3.1.19), encoded by 868202.3.3804_2.peg or 868202.3.4507_3.peg.
- H2O + H+ + O-Carbamoyl-L-serine <=> CO2 + 2 Ammonium + Pyruvate in the cytosol. O-carbamoyl-L-serine ammonia-lyase (decarboxylating; pyruvate-forming), encoded by WP_000626367.1.
- 3-phosphonatooxypyruvate(3-) + L-glutamate => 2-Oxoglutarate + O-Phospho-L-serine in the cytosol. Phosphoserine Transaminase (EC 2.6.1.52), encoded by 868202.3.1352_2.peg.
- H2O + O-Phospho-L-serine => phosphate + L-serine in the cytosol. Phosphoserine Phosphatase (L-Serine) (EC 3.1.3.3), encoded by 868202.3.5263_4.peg.
- D-serine => Ammonium + Pyruvate in the cytosol. d_Serine deaminase (EC 4.3.1.18), encoded by BE76_RS10735 or WP_000426426.1.

Genes: BE76_RS15410, 868202.3.2896_2.peg, 868202.3.4113_2.peg, 868202.3.4733.peg, 868202.3.4815.peg, 868202.3.5280.peg, BE76_RS21515, BE76_RS21520, BE76_RS00590, WP_000737352.1, BE76_RS04570, BE76_RS15980, BE76_RS15010, BE76_RS21425, WP_001345756.1, BE76_RS08085, BE76_RS08080, BE76_RS08075, WP_001028614.1, BE76_RS10125, BE76_RS22485, 868202.3.3122.peg, 868202.3.3663_5.peg, 868202.3.4325_4.peg, 868202.3.4733_1.peg, 868202.3.5280_1.peg, 868202.3.5281_6.peg, WP_000626367.1, 868202.3.1352_2.peg, 868202.3.5263_4.peg, BE76_RS10735, WP_000426426.1, 868202.3.1312.peg, 868202.3.4324.peg, 868202.3.3804_2.peg, 868202.3.4507_3.peg, 868202.3.5282.peg

Subsystem: Glycine, serine, alanine, and threonine metabolism